585528.19 (emmamglass/bacterialvaginosis_interactions): Transport
Organism: Gardnerella vaginalis ATCC 14018 = JCM 11026
65 reactions.
The model file names no subsystems; reactions are grouped by the subsystem or pathway that their identifiers have in BiGG, VMH, KEGG or MetaCyc, so a group may be only a fragment of its pathway.

1. Co(III) Reductase: S. oneidensis
   methymenaquinol 7 [extracellular] + 2 Co3+ [extracellular] <-> methylmenaquinone 7 [cytosol] + 2 H+ [cytosol] + 2 Co2+ [cytosol]

2. citrate transport in via Co complex
   H+ [extracellular] + Citrate [extracellular] + Co2+ [extracellular] <-> H+ [cytosol] + Citrate [cytosol] + Co2+ [cytosol]

3. Dicarboxylate/tricarboxylate carrier (oaa:cit)
   Oxaloacetate [extracellular] + Citrate [extracellular] <-> Citrate [cytosol] + Oxaloacetate [cytosol]

4. malate/oxaloacetate shuttle
   Oxaloacetate [extracellular] + L-Malate [extracellular] <-> Oxaloacetate [cytosol] + L-Malate [cytosol]

5. Sulfite Reductase (methylmenaquinone)
   Sulfite [extracellular] + 3 methymenaquinol 7 [extracellular] <-> 3 H2O [cytosol] + H2S [cytosol] + 3 methylmenaquinone 7 [cytosol]

6. Fe (III) Reductase (methylmenaquinone 7: 2H per 2 e-)
   2 fe3 [extracellular] + methymenaquinol 7 [extracellular] <-> 2 H+ [cytosol] + 2 Fe2+ [cytosol] + methylmenaquinone 7 [cytosol]

7. Tetrathionate Reductase
   Tetrathionate [extracellular] + methymenaquinol 7 [extracellular] <-> 2 H2S2O3 [cytosol] + methylmenaquinone 7 [cytosol]

8. Trithionate Reductase
   Trithionate [extracellular] + Ubiquinol-8 [extracellular] <-> Sulfite [cytosol] + H2S2O3 [cytosol] + Ubiquinone-8 [cytosol]

9. Trans-Rxnbwi-115486.Ce.Maizeexp.D-Ala-D-Ala_D-Ala-D-Ala
   Ala-Ala [extracellular] <-> Ala-Ala [cytosol]

10. TRANS-RXN0-479.cp
   Selenite [extracellular] + H2O [extracellular] + ATP [cytosol] <-> ADP [cytosol] + Phosphate [cytosol] + H+ [cytosol] + Selenite [cytosol]

11. TRANS-RXN0-478.cp
   Selenate [extracellular] + H2O [extracellular] + ATP [cytosol] <-> ADP [cytosol] + Phosphate [cytosol] + H+ [cytosol] + Selenate [cytosol]

12. 5-Methyltetrahydrofolate mitochondrial transport via diffusion
   5-Methyltetrahydrofolate [extracellular] <-> 5-Methyltetrahydrofolate [cytosol]

13. fatty acid peroxisomal transport via ABC system
   Tetradecenoyl-CoA [extracellular] + H2O [extracellular] + ATP [cytosol] <-> Tetradecenoyl-CoA [cytosol] + ADP [cytosol] + Phosphate [cytosol] + H+ [cytosol]

14. Dipeptide transport (met-ala)
   L-met-L-ala [extracellular] <-> L-met-L-ala [cytosol]

15. Intracellular_FADH2_transport
   FADH2 [extracellular] <-> FADH2 [cytosol]

16. L-Prolinylglycine transport via diffusion (extracellular to periplasm)
   L-Prolinylglycine [extracellular] <-> L-Prolinylglycine [cytosol]

17. LalaDgluMdapDala (pentapeptide) transport via diffusion (extracellular to periplasm)
   L-alanine-D-glutamate-meso-2,6-diaminoheptanedioate-D-alanine [extracellular] <-> L-alanine-D-glutamate-meso-2,6-diaminoheptanedioate-D-alanine [cytosol]

18. Acyl-[acyl-carrier-protein] transporter
   hexadecanoyl-acp [extracellular] <-> hexadecanoyl-acp [cytosol]

19. L-Aspartate Oxidase
   Sulfite [extracellular] + 2 Cytochrome c3+ [extracellular] + H2O [extracellular] <-> 2 Cytochrome c2+ [cytosol] + Sulfate [cytosol] + 3 H+ [cytosol]

20. cytochrome-c reductase (ubiquinol8: 4 protons translocated), EC 1.10.2.2
   Ubiquinol-8 [extracellular] + 2 H+ [extracellular] + 2 Cytochrome c3+ [extracellular] <-> Ubiquinone-8 [cytosol] + 4 H+ [cytosol] + 2 Cytochrome c2+ [cytosol]

21. Trans-Rxnavi-26524.Ce.Brachyexp.Cpd0-1133_Cpd0-1133
   H+ [extracellular] + Celloheptaose [extracellular] <-> Celloheptaose [cytosol] + H+ [cytosol]

22. Dipeptide transport (ala-his)
   L-ala-L-his [extracellular] <-> L-ala-L-his [cytosol]

23. TRANS-RXN0-480.cp
   Selenocysteine [extracellular] <-> Selenocysteine [cytosol]

24. dAMP transport via diffusion (extracellular to periplasm)
   dAMP [extracellular] <-> dAMP [cytosol]

25. fatty acid peroxisomal transport
   tetracosanoate [extracellular] <-> tetracosanoate [cytosol]

26. Chloride/Proton Antiport
   2 Cl- [extracellular] + H+ [extracellular] <-> H+ [cytosol] + 2 Cl- [cytosol]

27. Transport of dethiobiotin, mitochondrial
   Dethiobiotin [extracellular] <-> Dethiobiotin [cytosol]

28. magnesium (Mg+2) transport in/out via proton antiport (periplasm)
   2 H+ [extracellular] + Mg [extracellular] <-> 2 H+ [cytosol] + Mg [cytosol]

29. Acyl-[acyl-carrier-protein] transporter, mitochondrial
   Acetyl-ACP [extracellular] <-> Acetyl-ACP [cytosol]

30. calcium transport in/out via proton antiporter, EC 2.A.19.-.-
   Ca2+ [extracellular] + H+ [extracellular] <-> Ca2+ [cytosol] + H+ [cytosol]

31. Dipeptide transport (ala-leu)
   L-ala-L-leu [extracellular] <-> L-ala-L-leu [cytosol]

32. manganese transport in via permease (no H+)
   Mn2+ [extracellular] <-> Mn2+ [cytosol]

33. -
   Malonyl-CoA [extracellular] <-> Malonyl-CoA [cytosol]

34. 3-Methyl-2-oxopentanoate transport, diffusion, mitochondrial
   3MOP [extracellular] <-> 3MOP [cytosol]

35. Fructoselysine transport via proton symport (periplasm)
   fructoselysine [extracellular] + H+ [extracellular] <-> H+ [cytosol] + fructoselysine [cytosol]

36. Light_rxn_1
   2 NADPH [cytosol] + O2 [cytosol] + 14 H+ [cytosol] -> 2 H2O [extracellular] + 2 NADP [cytosol] + 12 H+ [extracellular]

37. all-trans-Octaprenyl diphosphate
   Farnesylfarnesylgeraniol [extracellular] <-> Farnesylfarnesylgeraniol [cytosol]

38. 3-methyl-2-oxobutanoate transport, diffusion, mitochondrial
   3-Methyl-2-oxobutanoate [extracellular] <-> 3-Methyl-2-oxobutanoate [cytosol]

39. catechol transport via diffusion ( periplasm)
   Catechol [extracellular] <-> Catechol [cytosol]

40. Quinolinate reversible mitochondrial transport
   Quinolinate [extracellular] <-> Quinolinate [cytosol]

41. electrogenic potassium:proton antiport
   2 H+ [extracellular] + K+ [extracellular] <-> 2 H+ [cytosol] + K+ [cytosol]

42. UDP-N-acetyl-D-glucosamine transport via diffusion (extracellular to periplasm)
   UDP-N-acetylglucosamine [extracellular] <-> UDP-N-acetylglucosamine [cytosol]

43. squalene endoplamic reticular transport
   Supraene [extracellular] <-> Supraene [cytosol]

44. sphinganine 1-phosphate endoplasmic reticular transport
   Sphinganine 1-phosphate [extracellular] <-> Sphinganine 1-phosphate [cytosol]

45. farnesyl diphosphate transport (mitochondrial)
   Farnesyldiphosphate [extracellular] <-> Farnesyldiphosphate [cytosol]

46. Thiamine Diphosphate Transport (Plastidial Membrane)
   TPP [extracellular] <-> TPP [cytosol]

47. Dipeptide transport (ala-gln)
   L-ala-L-gln [extracellular] <-> L-ala-L-gln [cytosol]

48. -
   L-Glutamate [extracellular] + L-Proline [extracellular] <-> L-Glutamate [cytosol] + L-Proline [cytosol]

49. aspartate-glutamate peroxisomal shuttle
   L-Glutamate [extracellular] + L-Aspartate [extracellular] <-> L-Glutamate [cytosol] + L-Aspartate [cytosol]

50. Cotransport of L-glycine and H+
   2 Glycine [extracellular] + 2 H+ [extracellular] <-> 2 Glycine [cytosol] + 2 H+ [cytosol]

51. Cotransport of L-alanine and H+
   2 L-Alanine [extracellular] + 2 H+ [extracellular] <-> 2 L-Alanine [cytosol] + 2 H+ [cytosol]

52. Cotransport of L-serine and H+
   2 L-Serine [extracellular] + 2 H+ [extracellular] <-> 2 L-Serine [cytosol] + 2 H+ [cytosol]

53. Trans-Rxnbwi-115637.Ce.Maizeexp.Ile_Ile
   H+ [extracellular] + L-Isoleucine [extracellular] <-> H+ [cytosol] + L-Isoleucine [cytosol]

54. L-threonine  via sodium symport (periplasm)
   L-Threonine [extracellular] + Na+ [extracellular] <-> L-Threonine [cytosol] + Na+ [cytosol]

55. L-lysine transport via diffusion (extracellular to periplasm)
   L-Lysine [extracellular] <-> L-Lysine [cytosol]

56. L-Valine Transport In Via Sodium Symport
   L-Valine [extracellular] + Na+ [extracellular] <-> L-Valine [cytosol] + Na+ [cytosol]

57. Trans-Rxnbwi-115637.Ce.Maizeexp.Trp_Trp, EC 2.A.3.1.-
   L-Tryptophan [extracellular] + H+ [extracellular] <-> L-Tryptophan [cytosol] + H+ [cytosol]

58. sodium independent glutamine/arginine exchange
   L-Arginine [extracellular] + L-Glutamine [extracellular] <-> L-Arginine [cytosol] + L-Glutamine [cytosol]

59. Cotransport of L-phenylalanine and H+
   2 L-Phenylalanine [extracellular] + 2 H+ [extracellular] <-> 2 L-Phenylalanine [cytosol] + 2 H+ [cytosol]

60. Cotransport of L-leucine and H+
   2 H+ [extracellular] + 2 L-Leucine [extracellular] <-> 2 H+ [cytosol] + 2 L-Leucine [cytosol]

61. Cotransport of L-cysteine and H+
   2 H+ [extracellular] + 2 L-Cysteine [extracellular] <-> 2 H+ [cytosol] + 2 L-Cysteine [cytosol]

62. Trans-Rxnbwi-115637.Ce.Maizeexp.Asn_Asn
   H+ [extracellular] + L-Asparagine [extracellular] <-> H+ [cytosol] + L-Asparagine [cytosol]

63. L-tyrosine transport via diffusion (extracellular to periplasm)
   L-Tyrosine [extracellular] <-> L-Tyrosine [cytosol]

64. Cotransport of L-histidine and H+
   2 H+ [extracellular] + 2 L-Histidine [extracellular] <-> 2 H+ [cytosol] + 2 L-Histidine [cytosol]

65. Cotransport of L-methionine and H+
   2 L-Methionine [extracellular] + 2 H+ [extracellular] <-> 2 L-Methionine [cytosol] + 2 H+ [cytosol]